Rhodosporidium toruloides-GEM_v1.3.0 (ranaabarghout/kinGEMs): Longevity regulating pathway - multiple species
Organism: Rhodotorula toruloides NP11
5 reactions and 6 genes.
The model file names no subsystems; reactions are grouped by the subsystem or pathway that their identifiers have in BiGG, VMH, KEGG or MetaCyc, so a group may be only a fragment of its pathway.

- ATP → 3',5'-cyclic AMP + diphosphate in the cytoplasm. adenylate cyclase (EC 4.6.1.1), encoded by RHTO_06310. Included by getModelFromHomology
- 2 hydrogen peroxide → 2 H2O + oxygen in the cytoplasm. catalase (EC 1.11.1.6), encoded by RHTO_01370. Included by getModelFromHomology
- 2 hydrogen peroxide → 2 H2O + oxygen in the peroxisome. catalase (EC 1.11.1.6), encoded by RHTO_01370 or RHTO_02929. Included by getModelFromHomology
- H2O + NAD → ADP-ribose + H+ + nicotinamide in the nucleus. NAD nucleosidase nuclear (EC 3.5.1.-), encoded by RHTO_00803 or RHTO_05957. Included by getModelFromHomology
- H2O + nicotinamide → ammonium + nicotinate in the cytoplasm. nicotinamidase (EC 3.5.1.19), encoded by RHTO_01315. Included by getModelFromHomology